A KEGG organism pathway
Organism: Nocardioides dokdonensis (Prokaryotes > Bacteria > Actinomycetota > Nocardioides)
Derived from the reference map by orthology, which does not show that the pathway is active here.

## Reaction sequence 1 (genes listed for only part of it)
Step 1: Sulfate => Adenylyl sulfate. ATP + Sulfate <=> Diphosphate + Adenylyl sulfate (R00529, EC 2.7.7.4). Catalysed by sulfate adenylyltransferase subunit 1: cysNC (I601_1772); sulfate adenylyltransferase subunit 2: cysD (I601_1773).
Step 2: Adenylyl sulfate => 3'-Phosphoadenylyl sulfate. Reaction R00509. No gene is listed for this step.
Step 3: 3'-Phosphoadenylyl sulfate => Sulfite. Thioredoxin + 3'-Phosphoadenylyl sulfate <=> Thioredoxin disulfide + Sulfite + Adenosine 3',5'-bisphosphate (R02021, EC 1.8.4.8). Catalysed by phosphoadenosine phosphosulfate reductase: cysH (I601_2928).
Step 4: Sulfite => Hydrogen sulfide. Hydrogen sulfide + 6 Oxidized ferredoxin + 3 H2O <=> Sulfite + 6 Reduced ferredoxin + 6 H+ (R00859, EC 1.8.7.1). Catalysed by sulfite reductase (ferredoxin): sir (I601_2930).

## Other genes on the map
  I601_1998: hypothetical protein [K16937; EC 1.8.5.2]

This pathway is Sulfur cycle - Nocardioides dokdonensis.
KEGG pathway ndk01320
Class: Pathway map
